One subsystem of Path2Models BMID000000142174, a genome-scale metabolic model of Lactobacillus amylovorus (strain GRL 1118): 20 reactions and 18 genes.
The model assigns no subsystems; reactions are grouped by the KEGG pathway of their KEGG reaction, so a group may be only a fragment of its pathway. Arrows are two-way because the pipeline did not curate directions.

1. (S)-Lactate:NAD+ oxidoreductase, EC 1.1.1.27
   H(+) + NADH(2-) + pyruvate <-> (S)-lactate + NAD(+)  (intracellular)
   Genes: LAB52_RS01305 or LAB52_RS04615 or LAB52_RS07515

2. (S)-Lactate:ferricytochrome-c 2-oxidoreductase, EC 1.1.2.3
   2 H(+) + pyruvate + 2 ferrocytochrome c <-> (S)-lactate + 2 ferricytochrome c  (intracellular)
   Genes: LAB52_RS01305 or LAB52_RS04615 or LAB52_RS07515

3. (S)-Lactate:oxaloacetate oxidoreductase, EC 1.1.99.7
   pyruvate + (S)-malate <-> (S)-lactate + oxaloacetate  (intracellular)
   Genes: LAB52_RS01305 or LAB52_RS04615 or LAB52_RS07515

4. ATP:oxaloacetate carboxy-lyase (transphosphorylating;phosphoenolpyruvate-forming), EC 4.1.1.49
   CO(2) + ADP + phosphoenolpyruvate <-> ATP + oxaloacetate  (intracellular)
   Genes: LAB52_RS02430 or ppc

5. phosphate:oxaloacetate carboxy-lyase (adding phosphate;phosphoenolpyruvate-forming), EC 4.1.1.31
   H(+) + oxaloacetate + phosphate <-> CO(2) + H2O + phosphoenolpyruvate  (intracellular)
   Genes: ppc or LAB52_RS02430

6. Pyruvate:oxygen 2-oxidoreductase (phosphorylating), EC 1.2.3.3
   H(+) + pyruvate + dioxygen + phosphate <-> CO(2) + hydrogen peroxide + acetyl phosphate(2-)  (intracellular)
   Genes: spxB

7. acetyl-CoA:phosphate acetyltransferase, EC 2.3.1.8
   CoA + acetyl phosphate(2-) <-> acetyl-CoA(4-) + phosphate  (intracellular)
   Genes: pta

8. Acetyl-CoA:acetyl-CoA C-acetyltransferase, EC 2.3.1.16, 2.3.1.9
   CoA + acetoacetyl-CoA(4-) <-> 2 acetyl-CoA(4-)  (intracellular)
   Genes: LAB52_RS03230

9. acetaldehyde:NAD+ oxidoreductase (CoA-acetylating), EC 1.2.1.10
   H(+) + NADH(2-) + acetyl-CoA(4-) <-> CoA + acetaldehyde + NAD(+)  (intracellular)
   Genes: adhE

10. (R)-Lactate:NAD+ oxidoreductase, EC 1.1.1.28
   H(+) + NADH(2-) + pyruvate <-> (R)-lactate + NAD(+)  (intracellular)
   Genes: LAB52_RS00230

11. ATP:acetate phosphotransferase, EC 2.7.2.1, 2.7.2.15
   acetyl phosphate(2-) + ADP <-> acetate + ATP  (intracellular)
   Genes: LAB52_RS02410 or LAB52_RS03780 or LAB52_RS09035

12. Acetyl phosphate phosphohydrolase, EC 3.6.1.7
   H2O + acetyl phosphate(2-) <-> H(+) + acetate + phosphate  (intracellular)
   Genes: LAB52_RS07545

13. diphosphate:acetate phosphotransferase, EC 2.7.2.12
   acetyl phosphate(2-) + phosphate <-> diphosphate(3-) + acetate  (intracellular)
   Genes: LAB52_RS02410 or LAB52_RS03780 or LAB52_RS09035

14. GTP:oxaloacetate carboxy-lyase (adding GTP;phosphoenolpyruvate-forming), EC 4.1.1.32
   H(+) + oxaloacetate + GTP <-> CO(2) + GDP(2-) + phosphoenolpyruvate  (intracellular)
   Genes: LAB52_RS02430 or ppc

15. ITP:oxaloacetate carboxy-lyase (adding ITP; phosphoenolpyruvate-forming), EC 4.1.1.32, 4.1.1.49
   H(+) + CO(2) + phosphoenolpyruvate + IDP <-> ITP(3-) + oxaloacetate  (intracellular)
   Genes: LAB52_RS02430 or ppc

16. ATP:pyruvate 2-O-phosphotransferase, EC 2.7.1.40
   pyruvate + ATP <-> H(+) + ADP + phosphoenolpyruvate  (intracellular)
   Genes: pyk

17. NTP:pyruvate O2-phosphotransferase, EC 2.7.1.40
   pyruvate + ribonucleoside triphosphate <-> ribonucleoside diphosphate + phosphoenolpyruvate  (intracellular)
   Genes: pyk

18. ATP:pyruvate,water phosphotransferase, EC 2.7.9.2
   H2O + pyruvate + ATP <-> 2 H(+) + AMP + phosphoenolpyruvate + phosphate  (intracellular)
   Genes: pyk

19. Succinate:ubiquinone oxidoreductase, EC 1.3.5.1
   succinate(2-) + Ubiquinone <-> Ubiquinol + fumarate(2-)  (intracellular)
   Genes: LAB52_RS04060 or LAB52_RS04600

20. (S)-malate hydro-lyase (fumarate-forming), EC 4.2.1.2
   H2O + fumarate(2-) <-> (S)-malate  (intracellular)
   Genes: LAB52_RS04595

Subsystem: Pyruvate metabolism